modelPP_SOD (edkerk/pcSecYeastSpecies): Transport (part 23 of 29)
Organism: Komagataella phaffii GS115
6211 reactions and 186 genes.
The model file names no subsystems; reactions are grouped by the subsystem or pathway that their identifiers have in BiGG, VMH, KEGG or MetaCyc, so a group may be only a fragment of its pathway.

4798. PAS chr4 0579 M8 GNG G4 mature GLER COPI formation Arf1p Gea2p Rer1p Erd2p Cop1p Sec26p Sec27p Sec21p Ret2p Sec28p Ret3p
   2 H2O [cytoplasm] + 2 GTP [cytoplasm] + PAS_chr4_0579_M8_GNG_G4_mature [Golgi] → 2 H+ [cytoplasm] + 2 Phosphate [cytoplasm] + 2 GDP [cytoplasm] + PAS_chr4_0579_M8_GNG_G4_mature_COPI_G1 [cytoplasm]

4799. PAS chr4 0579 M8 GNG G4 mature GLER COPI uncoating and fission Rer1p Ret2p Cop1p Sec27p Sec21p Bet1p
   PAS_chr4_0579_M8_GNG_G4_mature_COPI_G1 [cytoplasm] → PAS_chr4_0579_mature [endoplasmic reticulum]

4800. Importing PAS_chr4_0580 into m
   PAS_chr4_0580_peptide [cytoplasm] → PAS_chr4_0580_peptide [mitochondrion]

4801. export PAS_chr4_0580 subunit from m
   PAS_chr4_0580_subunit [mitochondrion] → PAS_chr4_0580_subunit [cytoplasm]

4802. Importing PAS_chr4_0587 into m
   PAS_chr4_0587_peptide [cytoplasm] → PAS_chr4_0587_peptide [mitochondrion]

4803. export PAS_chr4_0587 subunit from m
   PAS_chr4_0587_subunit [mitochondrion] → PAS_chr4_0587_subunit [cytoplasm]

4804. Importing PAS_chr4_0592 into m
   PAS_chr4_0592_peptide [cytoplasm] → PAS_chr4_0592_peptide [mitochondrion]

4805. export PAS_chr4_0592 subunit from m
   PAS_chr4_0592_subunit [mitochondrion] → PAS_chr4_0592_subunit [cytoplasm]

4806. PAS_chr4_0598_Post_translation_PSTA_sec_BIP_NEFS_complex
   14 H2O [cytoplasm] + 14 ATP [cytoplasm] + PAS_chr4_0598_translocate_3 [cytoplasm] → 14 H+ [cytoplasm] + 14 Phosphate [cytoplasm] + 14 ADP [cytoplasm] + PAS_chr4_0598 [endoplasmic reticulum]

4807. PAS_chr4_0598_Signal peptidase
   H2O [cytoplasm] + PAS_chr4_0598_translocate_3 [cytoplasm] → PAS_chr4_0598 [endoplasmic reticulum] + PAS_chr4_0598_sp [endoplasmic reticulum]

4808. PAS_chr4_0598_export sp to cytosol
   PAS_chr4_0598_sp [endoplasmic reticulum] → PAS_chr4_0598_sp [cytoplasm]

4809. PAS_chr4_0598_Survaliancecplx formation of misfoled protein_Yos9p_Hrd1p_Hrd3p
   8 Ubiquitin_for_Transfer [cytoplasm] + PAS_chr4_0598_misf_G5 [endoplasmic reticulum] → 8 Ubiquitin [cytoplasm] + PAS_chr4_0598_misf_G6 [cytoplasm]

4810. PAS_chr4_0598_COPII_common_ERGLA_Sec12p_Sar1p_Sec23p_Sec24p_Erv29p COPII formation
   PAS_chr4_0598_COP_coated [endoplasmic reticulum] → PAS_chr4_0598_COP_coated [cytoplasm]

4811. PAS_chr4_0598_COPII_common_ERGLA_Ypt1p_Uso1p_Bet3p_Bet5p_Trs20p_Trs23p_Trs31p_Trs33p COPII fusion
   H2O [cytoplasm] + GTP [cytoplasm] + PAS_chr4_0598_COP_coated [cytoplasm] → H+ [cytoplasm] + Phosphate [cytoplasm] + GDP [cytoplasm] + PAS_chr4_0598 [Golgi]

4812. PAS chr4 0598 mature GLER COPI formation Arf1p Gea2p Rer1p Erd2p Cop1p Sec26p Sec27p Sec21p Ret2p Sec28p Ret3p
   2 H2O [cytoplasm] + 2 GTP [cytoplasm] + PAS_chr4_0598_mature [Golgi] → 2 H+ [cytoplasm] + 2 Phosphate [cytoplasm] + 2 GDP [cytoplasm] + PAS_chr4_0598_mature_COPI_G1 [cytoplasm]

4813. PAS chr4 0598 mature GLER COPI uncoating and fission Rer1p Ret2p Cop1p Sec27p Sec21p Bet1p
   PAS_chr4_0598_mature_COPI_G1 [cytoplasm] → PAS_chr4_0598_mature [endoplasmic reticulum]

4814. PAS_chr4_0610_Post_translation_PSTA_sec_BIP_NEFS_complex
   8 H2O [cytoplasm] + 8 ATP [cytoplasm] + PAS_chr4_0610_translocate_3 [cytoplasm] → 8 H+ [cytoplasm] + 8 Phosphate [cytoplasm] + 8 ADP [cytoplasm] + PAS_chr4_0610 [endoplasmic reticulum]

4815. PAS_chr4_0610_Signal peptidase
   H2O [cytoplasm] + PAS_chr4_0610_translocate_3 [cytoplasm] → PAS_chr4_0610 [endoplasmic reticulum] + PAS_chr4_0610_sp [endoplasmic reticulum]

4816. PAS_chr4_0610_export sp to cytosol
   PAS_chr4_0610_sp [endoplasmic reticulum] → PAS_chr4_0610_sp [cytoplasm]

4817. PAS chr4 0610 GPI G6 ERADM sec Sbh1p Sss1p Ssh1p Cdc48p Ubx2p Ufd1p Npl4p complex
   8 Ubiquitin_for_Transfer [cytoplasm] + PAS_chr4_0610_GPI_G6_misf_G5 [endoplasmic reticulum] → 8 Ubiquitin [cytoplasm] + PAS_chr4_0610_GPI_G6_misf_G6 [cytoplasm]

4818. PAS_chr4_0610_GPI_G6_COPII_GPI_ERGLB_Sec13p_Sec31p_Sec16p_Sed4p_Sec5p_Sec17p COPII formation
   PAS_chr4_0610_GPI_G6_GPI_G1_COP [endoplasmic reticulum] → PAS_chr4_0610_GPI_G6_GPI_G2_COP [cytoplasm]

4819. PAS_chr4_0610_GPI_G6_COPII_GPI_ERGLB_Ypt1p_Uso1p_Bet3p_Bet5p_Trs20p_Trs23p_Trs31p_Trs33p_complex COPII fusion
   H2O [cytoplasm] + GTP [cytoplasm] + PAS_chr4_0610_GPI_G6_GPI_G2_COP [cytoplasm] → H+ [cytoplasm] + Phosphate [cytoplasm] + GDP [cytoplasm] + PAS_chr4_0610_GPI_G6 [Golgi]

4820. PAS chr4 0610 GPI G6 mature GLER COPI formation Arf1p Gea2p Rer1p Erd2p Cop1p Sec26p Sec27p Sec21p Ret2p Sec28p Ret3p
   2 H2O [cytoplasm] + 2 GTP [cytoplasm] + PAS_chr4_0610_GPI_G6_mature [Golgi] → 2 H+ [cytoplasm] + 2 Phosphate [cytoplasm] + 2 GDP [cytoplasm] + PAS_chr4_0610_GPI_G6_mature_COPI_G1 [cytoplasm]

4821. PAS chr4 0610 GPI G6 mature GLER COPI uncoating and fission Rer1p Ret2p Cop1p Sec27p Sec21p Bet1p
   PAS_chr4_0610_GPI_G6_mature_COPI_G1 [cytoplasm] → PAS_chr4_0610_mature [endoplasmic reticulum]

4822. PAS_chr4_0610_GPI_G6_mature_GLER3_final demand
   PAS_chr4_0610_mature [endoplasmic reticulum] → PAS_chr4_0610_folding [endoplasmic reticulum membrane]

4823. PAS_chr4_0621_Post_translation_PSTA_sec_BIP_NEFS_complex
   20 H2O [cytoplasm] + 20 ATP [cytoplasm] + PAS_chr4_0621_translocate_3 [cytoplasm] → 20 H+ [cytoplasm] + 20 Phosphate [cytoplasm] + 20 ADP [cytoplasm] + PAS_chr4_0621 [endoplasmic reticulum]

4824. PAS_chr4_0621_Signal peptidase
   H2O [cytoplasm] + PAS_chr4_0621_translocate_3 [cytoplasm] → PAS_chr4_0621 [endoplasmic reticulum] + PAS_chr4_0621_sp [endoplasmic reticulum]

4825. PAS_chr4_0621_export sp to cytosol
   PAS_chr4_0621_sp [endoplasmic reticulum] → PAS_chr4_0621_sp [cytoplasm]

4826. PAS_chr4_0621_M9_Survaliancecplx formation of misfoled protein_Yos9p_Hrd1p_Hrd3p
   8 Ubiquitin_for_Transfer [cytoplasm] + PAS_chr4_0621_M9_misf_G5 [endoplasmic reticulum] → 8 Ubiquitin [cytoplasm] + PAS_chr4_0621_M9_misf_G6 [cytoplasm]

4827. PAS chr4 0621 M9 ERAD sec Dsk2p Rad23p Png1p Uba1p complex
   PAS_chr4_0621_M9_misf_G6 [cytoplasm] → 6 N-Acetyl-D-glucosamine 1-phosphate [cytoplasm] + 21 D-Mannose [endoplasmic reticulum] + PAS_chr4_0621_misfolding [cytoplasm]

4828. PAS_chr4_0621_M8_COPII_common_ERGLA_Sec12p_Sar1p_Sec23p_Sec24p_Erv29p COPII formation
   PAS_chr4_0621_M8_COP_coated [endoplasmic reticulum] → PAS_chr4_0621_M8_COP_coated [cytoplasm]

4829. PAS_chr4_0621_M8_COPII_common_ERGLA_Ypt1p_Uso1p_Bet3p_Bet5p_Trs20p_Trs23p_Trs31p_Trs33p COPII fusion
   H2O [cytoplasm] + GTP [cytoplasm] + PAS_chr4_0621_M8_COP_coated [cytoplasm] → H+ [cytoplasm] + Phosphate [cytoplasm] + GDP [cytoplasm] + PAS_chr4_0621_M8 [Golgi]

4830. PAS chr4 0621 M8 GNG G4 mature HDSVI Arf1p Pep12p Swa2p Chc1p Clc1p Apl4p Apl2p Apm1p Aps1p
   H2O [cytoplasm] + GTP [cytoplasm] + PAS_chr4_0621_M8_GNG_G4_mature [Golgi] → H+ [cytoplasm] + Phosphate [cytoplasm] + GDP [cytoplasm] + PAS_chr4_0621_M8_GNG_G4_mature [cell envelope]

4831. PAS chr4 0621 M8 GNG G4 mature HDSVII Vps1p Chc1p Clc1p
   H2O [cytoplasm] + GTP [cytoplasm] + PAS_chr4_0621_M8_GNG_G4_mature [cell envelope] → H+ [cytoplasm] + Phosphate [cytoplasm] + GDP [cytoplasm] + PAS_chr4_0621_folding [extracellular]

4832. MAOX_no_2_fwd_complex_formation
   PAS_chr4_0621_folding [extracellular] → MAOX_no_2_fwd_complex [cytoplasm]

4833. 13DAMPPO_no_2_fwd_complex_formation
   PAS_chr4_0621_folding [extracellular] → 13DAMPPO_no_2_fwd_complex [cytoplasm]

4834. PAOX_no_2_fwd_complex_formation
   PAS_chr4_0621_folding [extracellular] → PAOX_no_2_fwd_complex [cytoplasm]

4835. Importing PAS_chr4_0645 into m
   PAS_chr4_0645_peptide [cytoplasm] → PAS_chr4_0645_peptide [mitochondrion]

4836. export PAS_chr4_0645 subunit from m
   PAS_chr4_0645_subunit [mitochondrion] → PAS_chr4_0645_subunit [cytoplasm]

4837. PAS_chr4_0652_Post_translation_PSTA_sec_BIP_NEFS_complex
   6 H2O [cytoplasm] + 6 ATP [cytoplasm] + PAS_chr4_0652_translocate_3 [cytoplasm] → 6 H+ [cytoplasm] + 6 Phosphate [cytoplasm] + 6 ADP [cytoplasm] + PAS_chr4_0652 [endoplasmic reticulum]

4838. PAS_chr4_0652_Signal peptidase
   H2O [cytoplasm] + PAS_chr4_0652_translocate_3 [cytoplasm] → PAS_chr4_0652 [endoplasmic reticulum] + PAS_chr4_0652_sp [endoplasmic reticulum]

4839. PAS_chr4_0652_export sp to cytosol
   PAS_chr4_0652_sp [endoplasmic reticulum] → PAS_chr4_0652_sp [cytoplasm]

4840. PAS chr4 0652 OG M1 M9 ERADM sec Sbh1p Sss1p Ssh1p Cdc48p Ubx2p Ufd1p Npl4p complex
   8 Ubiquitin_for_Transfer [cytoplasm] + PAS_chr4_0652_OG_M1_M9_misf_G5 [endoplasmic reticulum] → 8 Ubiquitin [cytoplasm] + PAS_chr4_0652_OG_M1_M9_misf_G6 [cytoplasm]

4841. PAS chr4 0652 OG M1 M9 ERAD sec Dsk2p Rad23p Png1p Uba1p complex
   PAS_chr4_0652_OG_M1_M9_misf_G6 [cytoplasm] → 2 N-Acetyl-D-glucosamine 1-phosphate [cytoplasm] + 8 D-Mannose [endoplasmic reticulum] + PAS_chr4_0652_misfolding [cytoplasm]

4842. PAS_chr4_0652_OG_M1_M8_COPII_common_ERGLA_Sec12p_Sar1p_Sec23p_Sec24p_Erv29p COPII formation
   PAS_chr4_0652_OG_M1_M8_COP_coated [endoplasmic reticulum] → PAS_chr4_0652_OG_M1_M8_COP_coated [cytoplasm]

4843. PAS_chr4_0652_OG_M1_M8_COPII_common_ERGLA_Ypt1p_Uso1p_bug1p_Bet3p_Bet5p_Trs20p_Trs23p_Trs31p_Trs33p COPII fusion
   H2O [cytoplasm] + GTP [cytoplasm] + PAS_chr4_0652_OG_M1_M8_COP_coated [cytoplasm] → H+ [cytoplasm] + Phosphate [cytoplasm] + GDP [cytoplasm] + PAS_chr4_0652_OG_M1_M8 [Golgi]

4844. PAS chr4 0652 OG M1 M8 GNG G4 GOG G1 mature GLER COPI formation Arf1p Gea2p Rer1p Erd2p Cop1p Sec26p Sec27p Sec21p Ret2p Sec28p Ret3p
   2 H2O [cytoplasm] + 2 GTP [cytoplasm] + PAS_chr4_0652_OG_M1_M8_GNG_G4_GOG_G1_mature [Golgi] → 2 H+ [cytoplasm] + 2 Phosphate [cytoplasm] + 2 GDP [cytoplasm] + PAS_chr4_0652_OG_M1_M8_GNG_G4_GOG_G1_mature_COPI_G1 [cytoplasm]

4845. PAS chr4 0652 OG M1 M8 GNG G4 GOG G1 mature GLER COPI uncoating and fission Rer1p Ret2p Cop1p Sec27p Sec21p Bet1p
   PAS_chr4_0652_OG_M1_M8_GNG_G4_GOG_G1_mature_COPI_G1 [cytoplasm] → PAS_chr4_0652_mature [endoplasmic reticulum]

4846. PAS_chr4_0652_OG_M1_M8_GNG_G4_GOG_G1_mature_GLER3_final demand
   PAS_chr4_0652_mature [endoplasmic reticulum] → PAS_chr4_0652_folding [endoplasmic reticulum membrane]

4847. H6ET3er_no_2_fwd_complex_formation
   PAS_chr4_0652_folding [endoplasmic reticulum membrane] → H6ET3er_no_2_fwd_complex [cytoplasm]

4848. PAS_chr4_0662_Post_translation_PSTA_sec_BIP_NEFS_complex
   32 H2O [cytoplasm] + 32 ATP [cytoplasm] + PAS_chr4_0662_translocate_3 [cytoplasm] → 32 H+ [cytoplasm] + 32 Phosphate [cytoplasm] + 32 ADP [cytoplasm] + PAS_chr4_0662 [endoplasmic reticulum]

4849. PAS_chr4_0662_Signal peptidase
   H2O [cytoplasm] + PAS_chr4_0662_translocate_3 [cytoplasm] → PAS_chr4_0662 [endoplasmic reticulum] + PAS_chr4_0662_sp [endoplasmic reticulum]

4850. PAS_chr4_0662_export sp to cytosol
   PAS_chr4_0662_sp [endoplasmic reticulum] → PAS_chr4_0662_sp [cytoplasm]

4851. PAS_chr4_0662_OG_M1_M9_Survaliancecplx formation of misfoled protein_Yos9p_Hrd1p_Hrd3p
   8 Ubiquitin_for_Transfer [cytoplasm] + PAS_chr4_0662_OG_M1_M9_misf_G5 [endoplasmic reticulum] → 8 Ubiquitin [cytoplasm] + PAS_chr4_0662_OG_M1_M9_misf_G6 [cytoplasm]

4852. PAS chr4 0662 OG M1 M9 ERAD sec Dsk2p Rad23p Png1p Uba1p complex
   PAS_chr4_0662_OG_M1_M9_misf_G6 [cytoplasm] → 2 N-Acetyl-D-glucosamine 1-phosphate [cytoplasm] + 8 D-Mannose [endoplasmic reticulum] + PAS_chr4_0662_misfolding [cytoplasm]

4853. PAS_chr4_0662_OG_M1_M8_COPII_common_ERGLA_Sec12p_Sar1p_Sec23p_Sec24p_Erv29p COPII formation
   PAS_chr4_0662_OG_M1_M8_COP_coated [endoplasmic reticulum] → PAS_chr4_0662_OG_M1_M8_COP_coated [cytoplasm]

4854. PAS_chr4_0662_OG_M1_M8_COPII_common_ERGLA_Ypt1p_Uso1p_bug1p_Bet3p_Bet5p_Trs20p_Trs23p_Trs31p_Trs33p COPII fusion
   H2O [cytoplasm] + GTP [cytoplasm] + PAS_chr4_0662_OG_M1_M8_COP_coated [cytoplasm] → H+ [cytoplasm] + Phosphate [cytoplasm] + GDP [cytoplasm] + PAS_chr4_0662_OG_M1_M8 [Golgi]

4855. PAS chr4 0662 OG M1 M8 GNG G4 GOG G1 mature LDSV Arf1p Sec3p Sec5p Sec6p Sec8p Sec10p Sec15p Exo70p Exo84p Sec4p Chc1p Clc1p
   H2O [cytoplasm] + GTP [cytoplasm] + PAS_chr4_0662_OG_M1_M8_GNG_G4_GOG_G1_mature [Golgi] → H+ [cytoplasm] + Phosphate [cytoplasm] + GDP [cytoplasm] + PAS_chr4_0662_folding [cell envelope]

4856. NTP1g_no_2_fwd_complex_formation
   PAS_chr4_0662_folding [cell envelope] → NTP1g_no_2_fwd_complex [cytoplasm]

4857. Importing PAS_chr4_0674 into vm
   PAS_chr4_0674_peptide [cytoplasm] → PAS_chr4_0674_peptide [vacuolar membrane]

4858. export PAS_chr4_0674 subunit from vm
   PAS_chr4_0674_subunit [vacuolar membrane] → PAS_chr4_0674_subunit [cytoplasm]

4859. Importing PAS_chr4_0688 into m
   PAS_chr4_0688_peptide [cytoplasm] → PAS_chr4_0688_peptide [mitochondrion]

4860. export PAS_chr4_0688 subunit from m
   PAS_chr4_0688_subunit [mitochondrion] → PAS_chr4_0688_subunit [cytoplasm]

4861. Importing PAS_chr4_0691 into m
   PAS_chr4_0691_peptide [cytoplasm] → PAS_chr4_0691_peptide [mitochondrion]

4862. export PAS_chr4_0691 subunit from m
   PAS_chr4_0691_subunit [mitochondrion] → PAS_chr4_0691_subunit [cytoplasm]

4863. PAS_chr4_0692 Signal peptidase
   H2O [cytoplasm] + PAS_chr4_0692_translocate_3 [cytoplasm] → PAS_chr4_0692 [endoplasmic reticulum] + PAS_chr4_0692_sp [endoplasmic reticulum]

4864. PAS_chr4_0692_export sp to cytosol
   PAS_chr4_0692_sp [endoplasmic reticulum] → PAS_chr4_0692_sp [cytoplasm]

4865. PAS_chr4_0692_M9_Survaliancecplx formation of misfoled protein_Yos9p_Hrd1p_Hrd3p
   8 Ubiquitin_for_Transfer [cytoplasm] + PAS_chr4_0692_M9_misf_G5 [endoplasmic reticulum] → 8 Ubiquitin [cytoplasm] + PAS_chr4_0692_M9_misf_G6 [cytoplasm]

4866. PAS chr4 0692 M9 ERAD sec Dsk2p Rad23p Png1p Uba1p complex
   PAS_chr4_0692_M9_misf_G6 [cytoplasm] → 4 N-Acetyl-D-glucosamine 1-phosphate [cytoplasm] + 14 D-Mannose [endoplasmic reticulum] + PAS_chr4_0692_misfolding [cytoplasm]

4867. PAS_chr4_0692_M8_COPII_common_ERGLA_Sec12p_Sar1p_Sec23p_Sec24p_Erv29p COPII formation
   PAS_chr4_0692_M8_COP_coated [endoplasmic reticulum] → PAS_chr4_0692_M8_COP_coated [cytoplasm]

4868. PAS_chr4_0692_M8_COPII_common_ERGLA_Ypt1p_Uso1p_bug1p_Bet3p_Bet5p_Trs20p_Trs23p_Trs31p_Trs33p COPII fusion
   H2O [cytoplasm] + GTP [cytoplasm] + PAS_chr4_0692_M8_COP_coated [cytoplasm] → H+ [cytoplasm] + Phosphate [cytoplasm] + GDP [cytoplasm] + PAS_chr4_0692_M8 [Golgi]

4869. PAS chr4 0692 M8 GNG G4 mature LDSV Arf1p Sec3p Sec5p Sec6p Sec8p Sec10p Sec15p Exo70p Exo84p Sec4p Chc1p Clc1p
   H2O [cytoplasm] + GTP [cytoplasm] + PAS_chr4_0692_M8_GNG_G4_mature [Golgi] → H+ [cytoplasm] + Phosphate [cytoplasm] + GDP [cytoplasm] + PAS_chr4_0692_folding [cell envelope]

4870. 13BGHe_no_2_fwd_complex_formation
   PAS_chr4_0692_folding [cell envelope] → 13BGHe_no_2_fwd_complex [cytoplasm]

4871. 13BGH_no_3_fwd_complex_formation
   PAS_chr4_0692_folding [cell envelope] → 13BGH_no_3_fwd_complex [cytoplasm]

4872. Importing PAS_chr4_0697 into n
   PAS_chr4_0697_peptide [cytoplasm] → PAS_chr4_0697_peptide [nucleus]

4873. export PAS_chr4_0697 subunit from n
   PAS_chr4_0697_subunit [nucleus] → PAS_chr4_0697_subunit [cytoplasm]

4874. Importing PAS_chr4_0705 into m
   PAS_chr4_0705_peptide [cytoplasm] → PAS_chr4_0705_peptide [mitochondrion]

4875. export PAS_chr4_0705 subunit from m
   PAS_chr4_0705_subunit [mitochondrion] → PAS_chr4_0705_subunit [cytoplasm]

4876. PAS_chr4_0712_Post_translation_PSTA_sec_BIP_NEFS_complex
   12 H2O [cytoplasm] + 12 ATP [cytoplasm] + PAS_chr4_0712_translocate_3 [cytoplasm] → 12 H+ [cytoplasm] + 12 Phosphate [cytoplasm] + 12 ADP [cytoplasm] + PAS_chr4_0712 [endoplasmic reticulum]

4877. PAS_chr4_0712_Signal peptidase
   H2O [cytoplasm] + PAS_chr4_0712_translocate_3 [cytoplasm] → PAS_chr4_0712 [endoplasmic reticulum] + PAS_chr4_0712_sp [endoplasmic reticulum]

4878. PAS_chr4_0712_export sp to cytosol
   PAS_chr4_0712_sp [endoplasmic reticulum] → PAS_chr4_0712_sp [cytoplasm]

4879. PAS chr4 0712 OG M1 ERADM sec Sbh1p Sss1p Ssh1p Cdc48p Ubx2p Ufd1p Npl4p complex
   8 Ubiquitin_for_Transfer [cytoplasm] + PAS_chr4_0712_OG_M1_misf_G5 [endoplasmic reticulum] → 8 Ubiquitin [cytoplasm] + PAS_chr4_0712_OG_M1_misf_G6 [cytoplasm]

4880. PAS chr4 0712 OG M1 ERAD sec Dsk2p Rad23p Png1p Uba1p complex
   PAS_chr4_0712_OG_M1_misf_G6 [cytoplasm] → 2 D-Mannose [endoplasmic reticulum] + PAS_chr4_0712_misfolding [cytoplasm]

4881. PAS_chr4_0712_OG_M1_COPII_common_ERGLA_Sec12p_Sar1p_Sec23p_Sec24p_Erv29p COPII formation
   PAS_chr4_0712_OG_M1_COP_coated [endoplasmic reticulum] → PAS_chr4_0712_OG_M1_COP_coated [cytoplasm]

4882. PAS_chr4_0712_OG_M1_COPII_common_ERGLA_Ypt1p_Uso1p_bug1p_Bet3p_Bet5p_Trs20p_Trs23p_Trs31p_Trs33p COPII fusion
   H2O [cytoplasm] + GTP [cytoplasm] + PAS_chr4_0712_OG_M1_COP_coated [cytoplasm] → H+ [cytoplasm] + Phosphate [cytoplasm] + GDP [cytoplasm] + PAS_chr4_0712_OG_M1 [Golgi]

4883. PAS chr4 0712 OG M1 GOG G1 mature GLER COPI formation Arf1p Gea2p Rer1p Erd2p Cop1p Sec26p Sec27p Sec21p Ret2p Sec28p Ret3p
   2 H2O [cytoplasm] + 2 GTP [cytoplasm] + PAS_chr4_0712_OG_M1_GOG_G1_mature [Golgi] → 2 H+ [cytoplasm] + 2 Phosphate [cytoplasm] + 2 GDP [cytoplasm] + PAS_chr4_0712_OG_M1_GOG_G1_mature_COPI_G1 [cytoplasm]

4884. PAS chr4 0712 OG M1 GOG G1 mature GLER COPI uncoating and fission Rer1p Ret2p Cop1p Sec27p Sec21p Bet1p
   PAS_chr4_0712_OG_M1_GOG_G1_mature_COPI_G1 [cytoplasm] → PAS_chr4_0712_mature [endoplasmic reticulum]

4885. PAS_chr4_0712_OG_M1_GOG_G1_mature_GLER3_final demand
   PAS_chr4_0712_mature [endoplasmic reticulum] → PAS_chr4_0712_folding [endoplasmic reticulum membrane]

4886. DOLPMT1_no_1_fwd_complex_formation
   PAS_chr4_0712_folding [endoplasmic reticulum membrane] → DOLPMT1_no_1_fwd_complex [cytoplasm]

4887. PAS_chr4_0732_Post_translation_PSTA_sec_BIP_NEFS_complex
   29 H2O [cytoplasm] + 29 ATP [cytoplasm] + PAS_chr4_0732_translocate_3 [cytoplasm] → 29 H+ [cytoplasm] + 29 Phosphate [cytoplasm] + 29 ADP [cytoplasm] + PAS_chr4_0732 [endoplasmic reticulum]

4888. PAS_chr4_0732_Signal peptidase
   H2O [cytoplasm] + PAS_chr4_0732_translocate_3 [cytoplasm] → PAS_chr4_0732 [endoplasmic reticulum] + PAS_chr4_0732_sp [endoplasmic reticulum]

4889. PAS_chr4_0732_export sp to cytosol
   PAS_chr4_0732_sp [endoplasmic reticulum] → PAS_chr4_0732_sp [cytoplasm]

4890. PAS_chr4_0732_M9_Survaliancecplx formation of misfoled protein_Yos9p_Hrd1p_Hrd3p
   8 Ubiquitin_for_Transfer [cytoplasm] + PAS_chr4_0732_M9_misf_G5 [endoplasmic reticulum] → 8 Ubiquitin [cytoplasm] + PAS_chr4_0732_M9_misf_G6 [cytoplasm]

4891. PAS chr4 0732 M9 ERAD sec Dsk2p Rad23p Png1p Uba1p complex
   PAS_chr4_0732_M9_misf_G6 [cytoplasm] → 2 N-Acetyl-D-glucosamine 1-phosphate [cytoplasm] + 7 D-Mannose [endoplasmic reticulum] + PAS_chr4_0732_misfolding [cytoplasm]

4892. PAS_chr4_0732_M8_COPII_common_ERGLA_Sec12p_Sar1p_Sec23p_Sec24p_Erv29p COPII formation
   PAS_chr4_0732_M8_COP_coated [endoplasmic reticulum] → PAS_chr4_0732_M8_COP_coated [cytoplasm]

4893. PAS_chr4_0732_M8_COPII_common_ERGLA_Ypt1p_Uso1p_bug1p_Bet3p_Bet5p_Trs20p_Trs23p_Trs31p_Trs33p COPII fusion
   H2O [cytoplasm] + GTP [cytoplasm] + PAS_chr4_0732_M8_COP_coated [cytoplasm] → H+ [cytoplasm] + Phosphate [cytoplasm] + GDP [cytoplasm] + PAS_chr4_0732_M8 [Golgi]

4894. PAS chr4 0732 M8 GNG G4 mature transportFromGolgiToOthercompartment
   PAS_chr4_0732_M8_GNG_G4_mature [Golgi] → PAS_chr4_0732_folding [Golgi membrane]

4895. NTP1_no_25_fwd_complex_formation
   PAS_chr4_0419_folding [nucleus] + PAS_chr4_0732_folding [Golgi membrane] → NTP1_no_25_fwd_complex [cytoplasm]

4896. Importing PAS_chr4_0733 into m
   PAS_chr4_0733_peptide [cytoplasm] → PAS_chr4_0733_peptide [mitochondrion]

4897. export PAS_chr4_0733 subunit from m
   PAS_chr4_0733_subunit [mitochondrion] → PAS_chr4_0733_subunit [cytoplasm]

4898. Importing PAS_chr4_0735 into n
   PAS_chr4_0735_peptide [cytoplasm] → PAS_chr4_0735_peptide [nucleus]

4899. export PAS_chr4_0735 subunit from n
   PAS_chr4_0735_subunit [nucleus] → PAS_chr4_0735_subunit [cytoplasm]

4900. PAS_chr4_0737_Post_translation_PSTA_sec_BIP_NEFS_complex
   8 H2O [cytoplasm] + 8 ATP [cytoplasm] + PAS_chr4_0737_translocate_3 [cytoplasm] → 8 H+ [cytoplasm] + 8 Phosphate [cytoplasm] + 8 ADP [cytoplasm] + PAS_chr4_0737 [endoplasmic reticulum]

4901. PAS_chr4_0737_Signal peptidase
   H2O [cytoplasm] + PAS_chr4_0737_translocate_3 [cytoplasm] → PAS_chr4_0737 [endoplasmic reticulum] + PAS_chr4_0737_sp [endoplasmic reticulum]

4902. PAS_chr4_0737_export sp to cytosol
   PAS_chr4_0737_sp [endoplasmic reticulum] → PAS_chr4_0737_sp [cytoplasm]

4903. PAS_chr4_0737_OG_M1_M9_Survaliancecplx formation of misfoled protein_Yos9p_Hrd1p_Hrd3p
   8 Ubiquitin_for_Transfer [cytoplasm] + PAS_chr4_0737_OG_M1_M9_misf_G5 [endoplasmic reticulum] → 8 Ubiquitin [cytoplasm] + PAS_chr4_0737_OG_M1_M9_misf_G6 [cytoplasm]

4904. PAS chr4 0737 OG M1 M9 ERAD sec Dsk2p Rad23p Png1p Uba1p complex
   PAS_chr4_0737_OG_M1_M9_misf_G6 [cytoplasm] → 2 N-Acetyl-D-glucosamine 1-phosphate [cytoplasm] + 8 D-Mannose [endoplasmic reticulum] + PAS_chr4_0737_misfolding [cytoplasm]

4905. PAS_chr4_0737_OG_M1_M8_COPII_common_ERGLA_Sec12p_Sar1p_Sec23p_Sec24p_Erv29p COPII formation
   PAS_chr4_0737_OG_M1_M8_COP_coated [endoplasmic reticulum] → PAS_chr4_0737_OG_M1_M8_COP_coated [cytoplasm]

4906. PAS_chr4_0737_OG_M1_M8_COPII_common_ERGLA_Ypt1p_Uso1p_bug1p_Bet3p_Bet5p_Trs20p_Trs23p_Trs31p_Trs33p COPII fusion
   H2O [cytoplasm] + GTP [cytoplasm] + PAS_chr4_0737_OG_M1_M8_COP_coated [cytoplasm] → H+ [cytoplasm] + Phosphate [cytoplasm] + GDP [cytoplasm] + PAS_chr4_0737_OG_M1_M8 [Golgi]

4907. PAS chr4 0737 OG M1 M8 GNG G4 GOG G1 mature transportFromGolgiToOthercompartment
   PAS_chr4_0737_OG_M1_M8_GNG_G4_GOG_G1_mature [Golgi] → PAS_chr4_0737_folding [mitochondrion]

4908. C22STDSx_no_3_fwd_complex_formation
   PAS_chr4_0737_folding [mitochondrion] → C22STDSx_no_3_fwd_complex [cytoplasm]

4909. LNS14DMx_no_3_fwd_complex_formation
   PAS_chr4_0737_folding [mitochondrion] → LNS14DMx_no_3_fwd_complex [cytoplasm]

4910. C24STRer_no_2_fwd_complex_formation
   PAS_chr4_0737_folding [mitochondrion] → C24STRer_no_2_fwd_complex [cytoplasm]

4911. SQLErx_no_3_fwd_complex_formation
   PAS_chr4_0737_folding [mitochondrion] → SQLErx_no_3_fwd_complex [cytoplasm]

4912. PAS_chr4_0743_Post_translation_PSTA_sec_BIP_NEFS_complex
   10 H2O [cytoplasm] + 10 ATP [cytoplasm] + PAS_chr4_0743_translocate_3 [cytoplasm] → 10 H+ [cytoplasm] + 10 Phosphate [cytoplasm] + 10 ADP [cytoplasm] + PAS_chr4_0743 [endoplasmic reticulum]

4913. PAS_chr4_0743_Signal peptidase
   H2O [cytoplasm] + PAS_chr4_0743_translocate_3 [cytoplasm] → PAS_chr4_0743 [endoplasmic reticulum] + PAS_chr4_0743_sp [endoplasmic reticulum]

4914. PAS_chr4_0743_export sp to cytosol
   PAS_chr4_0743_sp [endoplasmic reticulum] → PAS_chr4_0743_sp [cytoplasm]

4915. PAS chr4 0743 M9 ERADM sec Sbh1p Sss1p Ssh1p Cdc48p Ubx2p Ufd1p Npl4p complex
   8 Ubiquitin_for_Transfer [cytoplasm] + PAS_chr4_0743_M9_misf_G5 [endoplasmic reticulum] → 8 Ubiquitin [cytoplasm] + PAS_chr4_0743_M9_misf_G6 [cytoplasm]

4916. PAS chr4 0743 M9 ERAD sec Dsk2p Rad23p Png1p Uba1p complex
   PAS_chr4_0743_M9_misf_G6 [cytoplasm] → 4 N-Acetyl-D-glucosamine 1-phosphate [cytoplasm] + 14 D-Mannose [endoplasmic reticulum] + PAS_chr4_0743_misfolding [cytoplasm]

4917. PAS_chr4_0743_M8_COPII_common_ERGLA_Sec12p_Sar1p_Sec23p_Sec24p_Erv29p COPII formation
   PAS_chr4_0743_M8_COP_coated [endoplasmic reticulum] → PAS_chr4_0743_M8_COP_coated [cytoplasm]

4918. PAS_chr4_0743_M8_COPII_common_ERGLA_Ypt1p_Uso1p_bug1p_Bet3p_Bet5p_Trs20p_Trs23p_Trs31p_Trs33p COPII fusion
   H2O [cytoplasm] + GTP [cytoplasm] + PAS_chr4_0743_M8_COP_coated [cytoplasm] → H+ [cytoplasm] + Phosphate [cytoplasm] + GDP [cytoplasm] + PAS_chr4_0743_M8 [Golgi]

4919. PAS chr4 0743 M8 GNG G4 mature GLER COPI formation Arf1p Gea2p Rer1p Erd2p Cop1p Sec26p Sec27p Sec21p Ret2p Sec28p Ret3p
   2 H2O [cytoplasm] + 2 GTP [cytoplasm] + PAS_chr4_0743_M8_GNG_G4_mature [Golgi] → 2 H+ [cytoplasm] + 2 Phosphate [cytoplasm] + 2 GDP [cytoplasm] + PAS_chr4_0743_M8_GNG_G4_mature_COPI_G1 [cytoplasm]

4920. PAS chr4 0743 M8 GNG G4 mature GLER COPI uncoating and fission Rer1p Ret2p Cop1p Sec27p Sec21p Bet1p
   PAS_chr4_0743_M8_GNG_G4_mature_COPI_G1 [cytoplasm] → PAS_chr4_0743_mature [endoplasmic reticulum]

4921. PAS_chr4_0743_M8_GNG_G4_mature_GLER3_final demand
   PAS_chr4_0743_mature [endoplasmic reticulum] → PAS_chr4_0743_folding [endoplasmic reticulum membrane]

4922. DESAT18_10_no_2_fwd_complex_formation
   PAS_chr4_0743_folding [endoplasmic reticulum membrane] → DESAT18_10_no_2_fwd_complex [cytoplasm]

4923. Importing PAS_chr4_0744 into m
   PAS_chr4_0744_peptide [cytoplasm] → PAS_chr4_0744_peptide [mitochondrion]

4924. export PAS_chr4_0744 subunit from m
   PAS_chr4_0744_subunit [mitochondrion] → PAS_chr4_0744_subunit [cytoplasm]

4925. PAS_chr4_0777_Post_translation_PSTA_sec_BIP_NEFS_complex
   19 H2O [cytoplasm] + 19 ATP [cytoplasm] + PAS_chr4_0777_translocate_3 [cytoplasm] → 19 H+ [cytoplasm] + 19 Phosphate [cytoplasm] + 19 ADP [cytoplasm] + PAS_chr4_0777 [endoplasmic reticulum]

4926. PAS_chr4_0777_Signal peptidase
   H2O [cytoplasm] + PAS_chr4_0777_translocate_3 [cytoplasm] → PAS_chr4_0777 [endoplasmic reticulum] + PAS_chr4_0777_sp [endoplasmic reticulum]

4927. PAS_chr4_0777_export sp to cytosol
   PAS_chr4_0777_sp [endoplasmic reticulum] → PAS_chr4_0777_sp [cytoplasm]

4928. PAS chr4 0777 M9 ERADM sec Sbh1p Sss1p Ssh1p Cdc48p Ubx2p Ufd1p Npl4p complex
   8 Ubiquitin_for_Transfer [cytoplasm] + PAS_chr4_0777_M9_misf_G5 [endoplasmic reticulum] → 8 Ubiquitin [cytoplasm] + PAS_chr4_0777_M9_misf_G6 [cytoplasm]

4929. PAS chr4 0777 M9 ERAD sec Dsk2p Rad23p Png1p Uba1p complex
   PAS_chr4_0777_M9_misf_G6 [cytoplasm] → 4 N-Acetyl-D-glucosamine 1-phosphate [cytoplasm] + 14 D-Mannose [endoplasmic reticulum] + PAS_chr4_0777_misfolding [cytoplasm]

4930. PAS_chr4_0777_M8_COPII_common_ERGLA_Sec12p_Sar1p_Sec23p_Sec24p_Erv29p COPII formation
   PAS_chr4_0777_M8_COP_coated [endoplasmic reticulum] → PAS_chr4_0777_M8_COP_coated [cytoplasm]

4931. PAS_chr4_0777_M8_COPII_common_ERGLA_Ypt1p_Uso1p_bug1p_Bet3p_Bet5p_Trs20p_Trs23p_Trs31p_Trs33p COPII fusion
   H2O [cytoplasm] + GTP [cytoplasm] + PAS_chr4_0777_M8_COP_coated [cytoplasm] → H+ [cytoplasm] + Phosphate [cytoplasm] + GDP [cytoplasm] + PAS_chr4_0777_M8 [Golgi]

4932. PAS chr4 0777 M8 GNG G4 mature GLER COPI formation Arf1p Gea2p Rer1p Erd2p Cop1p Sec26p Sec27p Sec21p Ret2p Sec28p Ret3p
   2 H2O [cytoplasm] + 2 GTP [cytoplasm] + PAS_chr4_0777_M8_GNG_G4_mature [Golgi] → 2 H+ [cytoplasm] + 2 Phosphate [cytoplasm] + 2 GDP [cytoplasm] + PAS_chr4_0777_M8_GNG_G4_mature_COPI_G1 [cytoplasm]

4933. PAS chr4 0777 M8 GNG G4 mature GLER COPI uncoating and fission Rer1p Ret2p Cop1p Sec27p Sec21p Bet1p
   PAS_chr4_0777_M8_GNG_G4_mature_COPI_G1 [cytoplasm] → PAS_chr4_0777_mature [endoplasmic reticulum]

4934. PAS_chr4_0777_M8_GNG_G4_mature_GLER3_final demand
   PAS_chr4_0777_mature [endoplasmic reticulum] → PAS_chr4_0777_folding [endoplasmic reticulum membrane]

4935. OPMT1_no_3_fwd_complex_formation
   PAS_chr4_0777_folding [endoplasmic reticulum membrane] → OPMT1_no_3_fwd_complex [cytoplasm]

4936. OPMT2_no_3_fwd_complex_formation
   PAS_chr4_0777_folding [endoplasmic reticulum membrane] → OPMT2_no_3_fwd_complex [cytoplasm]

4937. dolpmmer_no_2_fwd_complex_formation
   PAS_chr4_0777_folding [endoplasmic reticulum membrane] → dolpmmer_no_2_fwd_complex [cytoplasm]

4938. OGLYCOS_no_3_fwd_complex_formation
   PAS_chr4_0777_folding [endoplasmic reticulum membrane] → OGLYCOS_no_3_fwd_complex [cytoplasm]

4939. OGLYCOS_no_3_rvs_complex_formation
   PAS_chr4_0777_folding [endoplasmic reticulum membrane] → OGLYCOS_no_3_rvs_complex [cytoplasm]

4940. PAS_chr4_0780_Post_translation_PSTA_sec_BIP_NEFS_complex
   7 H2O [cytoplasm] + 7 ATP [cytoplasm] + PAS_chr4_0780_translocate_3 [cytoplasm] → 7 H+ [cytoplasm] + 7 Phosphate [cytoplasm] + 7 ADP [cytoplasm] + PAS_chr4_0780 [endoplasmic reticulum]

4941. PAS_chr4_0780_Signal peptidase
   H2O [cytoplasm] + PAS_chr4_0780_translocate_3 [cytoplasm] → PAS_chr4_0780 [endoplasmic reticulum] + PAS_chr4_0780_sp [endoplasmic reticulum]

4942. PAS_chr4_0780_export sp to cytosol
   PAS_chr4_0780_sp [endoplasmic reticulum] → PAS_chr4_0780_sp [cytoplasm]

4943. PAS_chr4_0780_ERADM_sec_Sbh1p_Sss1p_Ssh1p_Cdc48p_Ubx2p_Ufd1p_Npl4p_complex
   8 Ubiquitin_for_Transfer [cytoplasm] + PAS_chr4_0780_misf_G5 [endoplasmic reticulum] → 8 Ubiquitin [cytoplasm] + PAS_chr4_0780_misf_G6 [cytoplasm]

4944. PAS_chr4_0780_COPII_common_ERGLA_Sec12p_Sar1p_Sec23p_Sec24p_Erv29p COPII formation
   PAS_chr4_0780_COP_coated [endoplasmic reticulum] → PAS_chr4_0780_COP_coated [cytoplasm]

4945. PAS_chr4_0780_COPII_common_ERGLA_Ypt1p_Uso1p_bug1p_Bet3p_Bet5p_Trs20p_Trs23p_Trs31p_Trs33p COPII fusion
   H2O [cytoplasm] + GTP [cytoplasm] + PAS_chr4_0780_COP_coated [cytoplasm] → H+ [cytoplasm] + Phosphate [cytoplasm] + GDP [cytoplasm] + PAS_chr4_0780 [Golgi]

4946. PAS chr4 0780 mature GLER COPI formation Arf1p Gea2p Rer1p Erd2p Cop1p Sec26p Sec27p Sec21p Ret2p Sec28p Ret3p
   2 H2O [cytoplasm] + 2 GTP [cytoplasm] + PAS_chr4_0780_mature [Golgi] → 2 H+ [cytoplasm] + 2 Phosphate [cytoplasm] + 2 GDP [cytoplasm] + PAS_chr4_0780_mature_COPI_G1 [cytoplasm]

4947. PAS chr4 0780 mature GLER COPI uncoating and fission Rer1p Ret2p Cop1p Sec27p Sec21p Bet1p
   PAS_chr4_0780_mature_COPI_G1 [cytoplasm] → PAS_chr4_0780_mature [endoplasmic reticulum]

4948. PAS_chr4_0780_mature_GLER3_final demand
   PAS_chr4_0780_mature [endoplasmic reticulum] → PAS_chr4_0780_folding [endoplasmic reticulum membrane]

4949. EAR100ym_no_1_fwd_complex_formation
   PAS_chr4_0780_folding [endoplasmic reticulum membrane] → EAR100ym_no_1_fwd_complex [cytoplasm]

4950. EAR100ym_no_1_rvs_complex_formation
   PAS_chr4_0780_folding [endoplasmic reticulum membrane] → EAR100ym_no_1_rvs_complex [cytoplasm]

4951. EAR120ym_no_1_fwd_complex_formation
   PAS_chr4_0780_folding [endoplasmic reticulum membrane] → EAR120ym_no_1_fwd_complex [cytoplasm]

4952. EAR120ym_no_1_rvs_complex_formation
   PAS_chr4_0780_folding [endoplasmic reticulum membrane] → EAR120ym_no_1_rvs_complex [cytoplasm]

4953. EAR140ym_no_1_fwd_complex_formation
   PAS_chr4_0780_folding [endoplasmic reticulum membrane] → EAR140ym_no_1_fwd_complex [cytoplasm]

4954. EAR140ym_no_1_rvs_complex_formation
   PAS_chr4_0780_folding [endoplasmic reticulum membrane] → EAR140ym_no_1_rvs_complex [cytoplasm]

4955. EAR160ym_no_1_fwd_complex_formation
   PAS_chr4_0780_folding [endoplasmic reticulum membrane] → EAR160ym_no_1_fwd_complex [cytoplasm]

4956. EAR160ym_no_1_rvs_complex_formation
   PAS_chr4_0780_folding [endoplasmic reticulum membrane] → EAR160ym_no_1_rvs_complex [cytoplasm]

4957. EAR180xm_no_1_fwd_complex_formation
   PAS_chr4_0780_folding [endoplasmic reticulum membrane] → EAR180xm_no_1_fwd_complex [cytoplasm]

4958. EAR180xm_no_1_rvs_complex_formation
   PAS_chr4_0780_folding [endoplasmic reticulum membrane] → EAR180xm_no_1_rvs_complex [cytoplasm]

4959. EAR40ym_no_1_fwd_complex_formation
   PAS_chr4_0780_folding [endoplasmic reticulum membrane] → EAR40ym_no_1_fwd_complex [cytoplasm]

4960. EAR40ym_no_1_rvs_complex_formation
   PAS_chr4_0780_folding [endoplasmic reticulum membrane] → EAR40ym_no_1_rvs_complex [cytoplasm]

4961. EAR60ym_no_1_fwd_complex_formation
   PAS_chr4_0780_folding [endoplasmic reticulum membrane] → EAR60ym_no_1_fwd_complex [cytoplasm]

4962. EAR60ym_no_1_rvs_complex_formation
   PAS_chr4_0780_folding [endoplasmic reticulum membrane] → EAR60ym_no_1_rvs_complex [cytoplasm]

4963. EAR80ym_no_1_fwd_complex_formation
   PAS_chr4_0780_folding [endoplasmic reticulum membrane] → EAR80ym_no_1_fwd_complex [cytoplasm]

4964. EAR80ym_no_1_rvs_complex_formation
   PAS_chr4_0780_folding [endoplasmic reticulum membrane] → EAR80ym_no_1_rvs_complex [cytoplasm]

4965. FAE4_14_no_1_fwd_complex_formation
   PAS_chr4_0780_folding [endoplasmic reticulum membrane] → FAE4_14_no_1_fwd_complex [cytoplasm]

4966. FAE4_16_no_1_fwd_complex_formation
   PAS_chr4_0780_folding [endoplasmic reticulum membrane] → FAE4_16_no_1_fwd_complex [cytoplasm]

4967. FAE4_18_no_1_fwd_complex_formation
   PAS_chr4_0780_folding [endoplasmic reticulum membrane] → FAE4_18_no_1_fwd_complex [cytoplasm]

4968. FAE4_20_no_1_fwd_complex_formation
   PAS_chr4_0780_folding [endoplasmic reticulum membrane] → FAE4_20_no_1_fwd_complex [cytoplasm]

4969. FAE4_22_no_1_fwd_complex_formation
   PAS_chr4_0780_folding [endoplasmic reticulum membrane] → FAE4_22_no_1_fwd_complex [cytoplasm]

4970. FAE4_24_no_1_fwd_complex_formation
   PAS_chr4_0780_folding [endoplasmic reticulum membrane] → FAE4_24_no_1_fwd_complex [cytoplasm]

4971. FAE4_26_no_1_fwd_complex_formation
   PAS_chr4_0780_folding [endoplasmic reticulum membrane] → FAE4_26_no_1_fwd_complex [cytoplasm]

4972. PAS_chr4_0784_Post_translation_PSTA_sec_BIP_NEFS_complex
   8 H2O [cytoplasm] + 8 ATP [cytoplasm] + PAS_chr4_0784_translocate_3 [cytoplasm] → 8 H+ [cytoplasm] + 8 Phosphate [cytoplasm] + 8 ADP [cytoplasm] + PAS_chr4_0784 [endoplasmic reticulum]

4973. PAS_chr4_0784_Signal peptidase
   H2O [cytoplasm] + PAS_chr4_0784_translocate_3 [cytoplasm] → PAS_chr4_0784 [endoplasmic reticulum] + PAS_chr4_0784_sp [endoplasmic reticulum]

4974. PAS_chr4_0784_export sp to cytosol
   PAS_chr4_0784_sp [endoplasmic reticulum] → PAS_chr4_0784_sp [cytoplasm]

4975. PAS chr4 0784 M9 ERADM sec Sbh1p Sss1p Ssh1p Cdc48p Ubx2p Ufd1p Npl4p complex
   8 Ubiquitin_for_Transfer [cytoplasm] + PAS_chr4_0784_M9_misf_G5 [endoplasmic reticulum] → 8 Ubiquitin [cytoplasm] + PAS_chr4_0784_M9_misf_G6 [cytoplasm]

4976. PAS chr4 0784 M9 ERAD sec Dsk2p Rad23p Png1p Uba1p complex
   PAS_chr4_0784_M9_misf_G6 [cytoplasm] → 2 N-Acetyl-D-glucosamine 1-phosphate [cytoplasm] + 7 D-Mannose [endoplasmic reticulum] + PAS_chr4_0784_misfolding [cytoplasm]

4977. PAS_chr4_0784_M8_COPII_common_ERGLA_Sec12p_Sar1p_Sec23p_Sec24p_Erv29p COPII formation
   PAS_chr4_0784_M8_COP_coated [endoplasmic reticulum] → PAS_chr4_0784_M8_COP_coated [cytoplasm]

4978. PAS_chr4_0784_M8_COPII_common_ERGLA_Ypt1p_Uso1p_bug1p_Bet3p_Bet5p_Trs20p_Trs23p_Trs31p_Trs33p COPII fusion
   H2O [cytoplasm] + GTP [cytoplasm] + PAS_chr4_0784_M8_COP_coated [cytoplasm] → H+ [cytoplasm] + Phosphate [cytoplasm] + GDP [cytoplasm] + PAS_chr4_0784_M8 [Golgi]

4979. PAS chr4 0784 M8 GNG G4 mature GLER COPI formation Arf1p Gea2p Rer1p Erd2p Cop1p Sec26p Sec27p Sec21p Ret2p Sec28p Ret3p
   2 H2O [cytoplasm] + 2 GTP [cytoplasm] + PAS_chr4_0784_M8_GNG_G4_mature [Golgi] → 2 H+ [cytoplasm] + 2 Phosphate [cytoplasm] + 2 GDP [cytoplasm] + PAS_chr4_0784_M8_GNG_G4_mature_COPI_G1 [cytoplasm]

4980. PAS chr4 0784 M8 GNG G4 mature GLER COPI uncoating and fission Rer1p Ret2p Cop1p Sec27p Sec21p Bet1p
   PAS_chr4_0784_M8_GNG_G4_mature_COPI_G1 [cytoplasm] → PAS_chr4_0784_mature [endoplasmic reticulum]

4981. PAS_chr4_0784_M8_GNG_G4_mature_GLER3_final demand
   PAS_chr4_0784_mature [endoplasmic reticulum] → PAS_chr4_0784_folding [endoplasmic reticulum membrane]

4982. GLYCt_no_3_fwd_complex_formation
   PAS_chr4_0784_folding [endoplasmic reticulum membrane] → GLYCt_no_3_fwd_complex [cytoplasm]

4983. GLYCt_no_3_rvs_complex_formation
   PAS_chr4_0784_folding [endoplasmic reticulum membrane] → GLYCt_no_3_rvs_complex [cytoplasm]

4984. Importing PAS_chr4_0788 into m
   PAS_chr4_0788_peptide [cytoplasm] → PAS_chr4_0788_peptide [mitochondrion]

4985. export PAS_chr4_0788 subunit from m
   PAS_chr4_0788_subunit [mitochondrion] → PAS_chr4_0788_subunit [cytoplasm]

4986. Importing PAS_chr4_0795 into m
   PAS_chr4_0795_peptide [cytoplasm] → PAS_chr4_0795_peptide [mitochondrion]

4987. export PAS_chr4_0795 subunit from m
   PAS_chr4_0795_subunit [mitochondrion] → PAS_chr4_0795_subunit [cytoplasm]

4988. PAS_chr4_0806 Signal peptidase
   H2O [cytoplasm] + PAS_chr4_0806_translocate_3 [cytoplasm] → PAS_chr4_0806 [endoplasmic reticulum] + PAS_chr4_0806_sp [endoplasmic reticulum]

4989. PAS_chr4_0806_export sp to cytosol
   PAS_chr4_0806_sp [endoplasmic reticulum] → PAS_chr4_0806_sp [cytoplasm]

4990. PAS_chr4_0806_M9_Survaliancecplx formation of misfoled protein_Yos9p_Hrd1p_Hrd3p
   8 Ubiquitin_for_Transfer [cytoplasm] + PAS_chr4_0806_M9_misf_G5 [endoplasmic reticulum] → 8 Ubiquitin [cytoplasm] + PAS_chr4_0806_M9_misf_G6 [cytoplasm]

4991. PAS chr4 0806 M9 ERAD sec Dsk2p Rad23p Png1p Uba1p complex
   PAS_chr4_0806_M9_misf_G6 [cytoplasm] → 4 N-Acetyl-D-glucosamine 1-phosphate [cytoplasm] + 14 D-Mannose [endoplasmic reticulum] + PAS_chr4_0806_misfolding [cytoplasm]

4992. PAS_chr4_0806_M8_COPII_common_ERGLA_Sec12p_Sar1p_Sec23p_Sec24p_Erv29p COPII formation
   PAS_chr4_0806_M8_COP_coated [endoplasmic reticulum] → PAS_chr4_0806_M8_COP_coated [cytoplasm]

4993. PAS_chr4_0806_M8_COPII_common_ERGLA_Ypt1p_Uso1p_Bet3p_Bet5p_Trs20p_Trs23p_Trs31p_Trs33p COPII fusion
   H2O [cytoplasm] + GTP [cytoplasm] + PAS_chr4_0806_M8_COP_coated [cytoplasm] → H+ [cytoplasm] + Phosphate [cytoplasm] + GDP [cytoplasm] + PAS_chr4_0806_M8 [Golgi]

4994. PAS chr4 0806 M8 GNG G4 mature GLER COPI formation Arf1p Gea2p Rer1p Erd2p Cop1p Sec26p Sec27p Sec21p Ret2p Sec28p Ret3p
   2 H2O [cytoplasm] + 2 GTP [cytoplasm] + PAS_chr4_0806_M8_GNG_G4_mature [Golgi] → 2 H+ [cytoplasm] + 2 Phosphate [cytoplasm] + 2 GDP [cytoplasm] + PAS_chr4_0806_M8_GNG_G4_mature_COPI_G1 [cytoplasm]

4995. PAS chr4 0806 M8 GNG G4 mature GLER COPI uncoating and fission Rer1p Ret2p Cop1p Sec27p Sec21p Bet1p
   PAS_chr4_0806_M8_GNG_G4_mature_COPI_G1 [cytoplasm] → PAS_chr4_0806_mature [endoplasmic reticulum]

4996. PAS_chr4_0806_M8_GNG_G4_mature_GLER3_final demand
   PAS_chr4_0806_mature [endoplasmic reticulum] → PAS_chr4_0806_folding [endoplasmic reticulum membrane]

4997. NFTYROX_no_1_fwd_complex_formation
   PAS_chr4_0806_folding [endoplasmic reticulum membrane] → NFTYROX_no_1_fwd_complex [cytoplasm]

4998. C22STDS_no_1_fwd_complex_formation
   PAS_chr4_0806_folding [endoplasmic reticulum membrane] → C22STDS_no_1_fwd_complex [cytoplasm]

4999. LNS14DM_no_3_fwd_complex_formation
   PAS_chr4_0806_folding [endoplasmic reticulum membrane] → LNS14DM_no_3_fwd_complex [cytoplasm]

5000. SQLEr_no_1_fwd_complex_formation
   PAS_chr4_0806_folding [endoplasmic reticulum membrane] → SQLEr_no_1_fwd_complex [cytoplasm]